Pseudomonas putida KT2440 merged with RP_model_1_4 (brsynth/rptools): metacyc:gluconeogenesis I
Organism: Pseudomonas putida KT2440
8 reactions and 8 genes.

reaction | equation | compartment | EC | gene rule | PMID
R29CE564 | H(+) + NADH + oxaloacetate ⇌ NAD(+) + (S)-malate | cytoplasm | 1.1.1.299, 1.1.1.37 | MDH_PSEPK | -
R841CD691 | NAD(+) + (S)-malate → NADH + CO2 + pyruvate | cytoplasm | 1.1.1.38, 1.1.1.39 | Q88CU5_PSEPK | -
R269FD9C3 | H2O + pyruvate + ATP → 2 H(+) + AMP + phosphoenolpyruvate + phosphate | cytoplasm | 2.7.9.2 | Q88L53_PSEPK | -
RD3DAA704 | 2-phospho-D-glycerate ⇌ H2O + phosphoenolpyruvate | cytoplasm | 4.2.1.11 | ENO_PSEPK | -
R95BAE1CE | H(+) + NADH + 3-phospho-D-glyceroyl phosphate ⇌ D-glyceraldehyde 3-phosphate + NAD(+) + phosphate | cytoplasm | 1.2.1.12, 1.2.1.59 | Q88P44_PSEPK | -
R9FED80B1 | D-glyceraldehyde 3-phosphate ⇌ dihydroxyacetone phosphate | cytoplasm | 5.3.1.1 | TPIS_PSEPK | -
R435A649E | 3-phospho-D-glycerate ⇌ 2-phospho-D-glycerate | cytoplasm | 5.4.2.1, 5.4.2.11, 5.4.2.12 | GPMI_PSEPK | -
RFDE90BF1 | 3-phospho-D-glycerate + ATP ⇌ 3-phospho-D-glyceroyl phosphate + ADP | cytoplasm | 2.7.2.3 | PGK_PSEPK | -

Genes: Q88L53_PSEPK, MDH_PSEPK, GPMI_PSEPK, Q88CU5_PSEPK, Q88P44_PSEPK, TPIS_PSEPK, ENO_PSEPK, PGK_PSEPK